One subsystem of Path2Models BMID000000140859, a genome-scale metabolic model of Tannerella forsythia (strain ATCC 43037 / JCM 10827 / FDC 338): 2 reactions and 1 gene.
The model assigns no subsystems; reactions are grouped by the KEGG pathway of their KEGG reaction, so a group may be only a fragment of its pathway. Arrows are two-way because the pipeline did not curate directions.

1. R07809_c, EC 3.2.1.52
   H2O + MNXM9280 <=> N-acetyl-D-galactosamine + MNXM9325  (intracellular)
   Genes: BFO_RS08365 [BFO_1923]

2. R07810_c, EC 3.2.1.52
   H2O + MNXM7904 <=> N-acetyl-D-galactosamine + MNXM9325  (intracellular)
   Genes: BFO_RS08365 [BFO_1923]

Subsystem: Glycosaminoglycan degradation